Nucleotide metabolism - Yersinia pestis Nepal516 (biovar Antiqua)
KEGG pathway ypn01232
Organism: Yersinia pestis Nepal516 (biovar Antiqua) (Prokaryotes > Bacteria > Enterobacteria > Yersinia)
Projected from a reference pathway through KEGG orthologs, so not all of it need apply to this organism.
Class: Pathway map

[Deoxyribonucleotide biosynthesis, ADP/GDP/CDP/UDP => dATP/dGTP/dCTP/dUTP (module M00053, complete in this genome)]
(1) ADP => dADP. dADP + Thioredoxin disulfide + H2O <=> Thioredoxin + ADP (R02017, EC 1.17.4.1). Catalysed by ribonucleoside-diphosphate reductase alpha chain: YPN_1135, YPN_2763; ribonucleoside-diphosphate reductase beta chain: YPN_1134, YPN_2764.
(2) dADP <=> dATP. ATP + dADP <=> ADP + dATP (R01137, EC 2.7.4.6). Catalysed by nucleoside-diphosphate kinase: YPN_1255.
(3) New starting compound: GDP => dGDP. dGDP + Thioredoxin disulfide + H2O <=> GDP + Thioredoxin (R02019, EC 1.17.4.1). Catalysed by ribonucleoside-diphosphate reductase alpha chain: YPN_1135, YPN_2763; ribonucleoside-diphosphate reductase beta chain: YPN_1134, YPN_2764.
(4) dGDP <=> dGTP. ATP + dGDP <=> ADP + dGTP (R01857, EC 2.7.4.6). Catalysed by nucleoside-diphosphate kinase: YPN_1255.
(5) New starting compound: CDP => dCDP. dCDP + Thioredoxin disulfide + H2O <=> Thioredoxin + CDP (R02024, EC 1.17.4.1). Catalysed by ribonucleoside-diphosphate reductase alpha chain: YPN_1135, YPN_2763; ribonucleoside-diphosphate reductase beta chain: YPN_1134, YPN_2764.
(6) dCDP <=> dCTP. ATP + dCDP <=> ADP + dCTP (R02326, EC 2.7.4.6). Catalysed by nucleoside-diphosphate kinase: YPN_1255.
(7) New starting compound: UDP <=> dUDP. dUDP + Thioredoxin disulfide + H2O <=> Thioredoxin + UDP (R02018, EC 1.17.4.1). Catalysed by ribonucleoside-diphosphate reductase alpha chain: YPN_1135, YPN_2763; ribonucleoside-diphosphate reductase beta chain: YPN_1134, YPN_2764.
(8) dUDP <=> dUTP. ATP + dUDP <=> ADP + dUTP (R02331, EC 2.7.4.6). Catalysed by nucleoside-diphosphate kinase: YPN_1255.

[Pyrimidine deoxyribonucleotide biosynthesis, UDP => dTTP (module M00938, complete in this genome)]
(1) UDP <=> dUDP. Reaction R02018 (YPN_1135, YPN_2763, YPN_1134, YPN_2764), as in step 7 of module M00053.
(2) dUDP <=> dUTP. Reaction R02331 (YPN_1255), as in step 8 of module M00053.
(3) dUTP => dUMP. dUTP + H2O <=> dUMP + Diphosphate (R02100, EC 3.6.1.23). Catalysed by dUTP diphosphatase: YPN_3803.
(4) dUMP => dTMP. dUMP + 5,10-Methylenetetrahydrofolate <=> Dihydrofolate + dTMP (R02101, EC 2.1.1.45). Catalysed by thymidylate synthase: YPN_2988.
(5) dTMP => dTDP. ATP + dTMP <=> ADP + dTDP (R02094, EC 2.7.4.9). Catalysed by dTMP kinase: YPN_2024.
(6) dTDP <=> dTTP. ATP + dTDP <=> ADP + dTTP (R02093, EC 2.7.4.6). Catalysed by nucleoside-diphosphate kinase: YPN_1255.

[Guanine ribonucleotide biosynthesis, IMP => GDP,GTP (module M00050, complete in this genome)]
(1) IMP => Xanthosine 5'-phosphate. IMP + NAD+ + H2O <=> Xanthosine 5'-phosphate + NADH + H+ (R01130, EC 1.1.1.205). Catalysed by IMP dehydrogenase: YPN_1267.
(2) Xanthosine 5'-phosphate => GMP. ATP + Xanthosine 5'-phosphate + Ammonia <=> AMP + Diphosphate + GMP (R01230, EC 6.3.5.2). Catalysed by GMP synthase (glutamine-hydrolysing): YPN_1268. Alternatively: ATP + Xanthosine 5'-phosphate + L-Glutamine + H2O <=> AMP + Diphosphate + GMP + L-Glutamate (R01231, EC 6.3.5.2). Catalysed by GMP synthase (glutamine-hydrolysing): YPN_1268.
(3) GMP <=> GDP. ATP + GMP <=> ADP + GDP (R00332, EC 2.7.4.8). Catalysed by guanylate kinase: YPN_3810.
(4) GDP <=> GTP. ATP + GDP <=> ADP + GTP (R00330, EC 2.7.4.6). Catalysed by nucleoside-diphosphate kinase: YPN_1255.

[Pyrimidine ribonucleotide biosynthesis, UMP => UDP/UTP,CDP/CTP (module M00052, complete in this genome)]
(1) UMP <=> UDP. ATP + UMP <=> ADP + UDP (R00158, EC 2.7.4.22). Catalysed by uridylate kinase: YPN_2954.
(2) UDP <=> UTP. ATP + UDP <=> ADP + UTP (R00156, EC 2.7.4.6). Catalysed by nucleoside-diphosphate kinase: YPN_1255.
(3) UTP => CTP. ATP + UTP + Ammonia <=> ADP + Orthophosphate + CTP (R00571, EC 6.3.4.2). Catalysed by CTP synthase: YPN_0715. Alternatively: ATP + UTP + L-Glutamine + H2O <=> ADP + Orthophosphate + CTP + L-Glutamate (R00573, EC 6.3.4.2). Catalysed by CTP synthase: YPN_0715.
(4) CTP <=> CDP. ATP + CDP <=> ADP + CTP (R00570, EC 2.7.4.6). Catalysed by nucleoside-diphosphate kinase: YPN_1255.

[Adenine ribonucleotide biosynthesis, IMP => ADP,ATP (module M00049, complete in this genome)]
(1) IMP => N6-(1,2-Dicarboxyethyl)-AMP. GTP + IMP + L-Aspartate <=> GDP + Orthophosphate + N6-(1,2-Dicarboxyethyl)-AMP (R01135, EC 6.3.4.4). Catalysed by adenylosuccinate synthase: YPN_3293.
(2) N6-(1,2-Dicarboxyethyl)-AMP => AMP. N6-(1,2-Dicarboxyethyl)-AMP <=> Fumarate + AMP (R01083, EC 4.3.2.2). Catalysed by adenylosuccinate lyase: YPN_1995.
(3) AMP <=> ADP. ATP + AMP <=> 2 ADP (R00127, EC 2.7.4.3). Catalysed by adenylate kinase: YPN_0971.
(4) ADP <=> ATP. ATP + NDP <=> ADP + Nucleoside triphosphate (R00331, EC 2.7.4.6). Catalysed by nucleoside-diphosphate kinase: YPN_1255.

[Adenine ribonucleotide degradation, AMP => Urate (module M00958, partly present)]
(1) AMP => IMP. Reaction R00181. No gene is listed for this step.
(2) IMP => Inosine. IMP + H2O <=> Inosine + Orthophosphate (R01126, EC 3.1.3.5, 3.1.3.-). Catalysed by 5'-nucleotidase: YPN_1110; 5'/3'-nucleotidase: YPN_0735; 5'-nucleotidase / UDP-sugar diphosphatase: YPN_0997, YPN_0998; GMP/IMP 5'-nucleotidase: YPN_3924.
(3) From the substrate of step 1: AMP => Adenosine. AMP + H2O <=> Adenosine + Orthophosphate (R00183, EC 3.1.3.5). Catalysed by 5'-nucleotidase: YPN_1110; 5'/3'-nucleotidase: YPN_0735; 5'-nucleotidase / UDP-sugar diphosphatase: YPN_0997, YPN_0998.
(4) Adenosine => Inosine. Adenosine + H2O <=> Inosine + Ammonia (R01560, EC 3.5.4.4). Catalysed by purine-nucleoside/S-methyl-5'-thioadenosine phosphorylase / adenosine deaminase: YPN_0820.
(5) Inosine <=> Hypoxanthine. Inosine + Orthophosphate <=> Hypoxanthine + alpha-D-Ribose 1-phosphate (R01863, EC 2.4.2.1). Catalysed by purine-nucleoside phosphorylase: YPN_2830; purine-nucleoside phosphorylase: YPN_0311; purine-nucleoside/S-methyl-5'-thioadenosine phosphorylase / adenosine deaminase: YPN_0820; purine/pyrimidine-nucleoside phosphorylase: YPN_0879.
(6) Hypoxanthine => Xanthine. Reaction R01768 or R01769. No gene is listed for this step.
(7) Xanthine => Urate. Reaction R02103 or R02107. No gene is listed for this step.

[Guanine ribonucleotide degradation, GMP => Urate (module M00959, partly present)]
(1) GMP => Guanosine. GMP + H2O <=> Guanosine + Orthophosphate (R01227, EC 3.1.3.5, 3.1.3.-). Catalysed by 5'-nucleotidase: YPN_1110; 5'/3'-nucleotidase: YPN_0735; 5'-nucleotidase / UDP-sugar diphosphatase: YPN_0997, YPN_0998; GMP/IMP 5'-nucleotidase: YPN_3924.
(2) Guanosine <=> Guanine. Guanosine + Orthophosphate <=> Guanine + alpha-D-Ribose 1-phosphate (R02147, EC 2.4.2.1). Catalysed by purine-nucleoside phosphorylase: YPN_2830; purine-nucleoside phosphorylase: YPN_0311; purine-nucleoside/S-methyl-5'-thioadenosine phosphorylase / adenosine deaminase: YPN_0820; purine/pyrimidine-nucleoside phosphorylase: YPN_0879.
(3) Guanine => Xanthine. Reaction R01676. No gene is listed for this step.
(4) Xanthine => Urate. Reaction R02103 or R02107. No gene is listed for this step.

[Further reactions]
- AMP => Adenine. AMP + H2O <=> Adenine + D-Ribose 5-phosphate (R00182, EC 3.2.2.4). Catalysed by AMP nucleosidase: YPN_1749; pyrimidine/purine-5'-nucleotide nucleosidase: YPN_2969.
- Adenine <=> AMP. AMP + Diphosphate <=> Adenine + 5-Phospho-alpha-D-ribose 1-diphosphate (R00190, EC 2.4.2.7). Catalysed by adenine phosphoribosyltransferase: YPN_0965, YPN_3667.
- Hypoxanthine => IMP. IMP + Diphosphate <=> Hypoxanthine + 5-Phospho-alpha-D-ribose 1-diphosphate (R01132, EC 2.4.2.8). Catalysed by hypoxanthine phosphoribosyltransferase: YPN_0680.
- GMP => IMP. IMP + Ammonia + NADP+ <=> GMP + NADPH + H+ (R01134, EC 1.7.1.7). Catalysed by GMP reductase: YPN_0660.
- dGTP => Deoxyguanosine. dGTP + H2O <=> Deoxyguanosine + Triphosphate (R01856, EC 3.1.5.1). Catalysed by dGTPase: YPN_0708.
- dGMP => Deoxyguanosine. dGMP + H2O <=> Deoxyguanosine + Orthophosphate (R01968, EC 3.1.3.5, 3.1.3.89). Catalysed by 5'-nucleotidase: YPN_1110; 5'/3'-nucleotidase: YPN_0735; 5'-deoxynucleotidase: YPN_2153; 5'-nucleotidase / UDP-sugar diphosphatase: YPN_0997, YPN_0998.
- Deoxyguanosine <=> Guanine. Deoxyguanosine + Orthophosphate <=> Guanine + 2-Deoxy-D-ribose 1-phosphate (R01969, EC 2.4.2.1). Catalysed by purine-nucleoside phosphorylase: YPN_2830; purine-nucleoside phosphorylase: YPN_0311.
- Guanine => GMP. GMP + Diphosphate <=> Guanine + 5-Phospho-alpha-D-ribose 1-diphosphate (R01229, EC 2.4.2.22, 2.4.2.8). Catalysed by hypoxanthine phosphoribosyltransferase: YPN_0680; xanthine phosphoribosyltransferase: YPN_0868.
- dGMP <=> dGDP. ATP + dGMP <=> ADP + dGDP (R02090, EC 2.7.4.8). Catalysed by guanylate kinase: YPN_3810.
- CMP => Cytosine. CMP + H2O <=> Cytosine + D-Ribose 5-phosphate (R00510, EC 3.2.2.10). Catalysed by pyrimidine/purine-5'-nucleotide nucleosidase: YPN_2969.
- Cytosine => Uracil. Cytosine + H2O <=> Uracil + Ammonia (R00974, EC 3.5.4.1). Catalysed by cytosine/creatinine deaminase: YPN_3902.
- Uracil => UMP. UMP + Diphosphate <=> Uracil + 5-Phospho-alpha-D-ribose 1-diphosphate (R00966, EC 2.4.2.9). Catalysed by uracil phosphoribosyltransferase: YPN_1311.
- UMP => Uridine. UMP + H2O <=> Uridine + Orthophosphate (R00963, EC 3.1.3.5, 3.1.3.-). Catalysed by 5'-nucleotidase: YPN_1110; 5'/3'-nucleotidase: YPN_0735; pyrimidine 5'-nucleotidase: YPN_1757; 5'-nucleotidase / UDP-sugar diphosphatase: YPN_0997, YPN_0998.
- Uridine => UMP. ATP + Uridine <=> ADP + UMP (R00964, EC 2.7.1.48). Catalysed by uridine kinase: YPN_2456.
- UMP => Uracil. UMP + H2O <=> Uracil + D-Ribose 5-phosphate (R12955, EC 3.2.2.10). Catalysed by pyrimidine/purine-5'-nucleotide nucleosidase: YPN_2969.
- Uridine => UMP. GTP + Uridine <=> GDP + UMP (R00968, EC 2.7.1.48). Catalysed by uridine kinase: YPN_2456.
- Uridine <=> Uracil. Uridine + Orthophosphate <=> Uracil + alpha-D-Ribose 1-phosphate (R01876, EC 2.4.2.2, 2.4.2.3). Catalysed by uridine phosphorylase: YPN_0178; purine/pyrimidine-nucleoside phosphorylase: YPN_0879.
- CMP => Cytidine. CMP + H2O <=> Cytidine + Orthophosphate (R00511, EC 3.1.3.5, 3.1.3.-). Catalysed by 5'-nucleotidase: YPN_1110; 5'/3'-nucleotidase: YPN_0735; pyrimidine 5'-nucleotidase: YPN_1757; 5'-nucleotidase / UDP-sugar diphosphatase: YPN_0997, YPN_0998.
- Cytidine => CMP. ATP + Cytidine <=> ADP + CMP (R00513, EC 2.7.1.48). Catalysed by uridine kinase: YPN_2456.
- CMP <=> CDP. ATP + CMP <=> ADP + CDP (R00512, EC 2.7.4.25). Catalysed by CMP/dCMP kinase: YPN_2586.
- Cytidine => CMP. GTP + Cytidine <=> GDP + CMP (R00517, EC 2.7.1.48). Catalysed by uridine kinase: YPN_2456.
- Cytidine => Uridine. Cytidine + H2O <=> Uridine + Ammonia (R01878, EC 3.5.4.5). Catalysed by cytidine deaminase: YPN_2467.
- Cytidine <=> Cytosine. Cytidine + Orthophosphate <=> Cytosine + alpha-D-Ribose 1-phosphate (R02296, EC 2.4.2.2). Catalysed by purine/pyrimidine-nucleoside phosphorylase: YPN_0879.
- dCTP => dCMP. dCTP + H2O <=> dCMP + Diphosphate (R01668, EC 3.6.1.65). Catalysed by (d)CTP diphosphatase: YPN_1633.
- dUMP => dUDP. ATP + dUMP <=> ADP + dUDP (R02098, EC 2.7.4.9). Catalysed by dTMP kinase: YPN_2024.
- dUMP => Deoxyuridine. dUMP + H2O <=> Deoxyuridine + Orthophosphate (R02102, EC 3.1.3.5, 3.1.3.89, 3.1.3.-). Catalysed by 5'-nucleotidase: YPN_1110; 5'/3'-nucleotidase: YPN_0735; 5'-deoxynucleotidase: YPN_2153; pyrimidine 5'-nucleotidase: YPN_1757; 5'-nucleotidase / UDP-sugar diphosphatase: YPN_0997, YPN_0998.
- Deoxyuridine => dUMP. ATP + Deoxyuridine <=> ADP + dUMP (R02099, EC 2.7.1.21). Catalysed by thymidine kinase: YPN_1643.
- dCMP => Deoxycytidine. dCMP + H2O <=> Deoxycytidine + Orthophosphate (R01664, EC 3.1.3.5, 3.1.3.89, 3.1.3.-). Catalysed by 5'-nucleotidase: YPN_1110; 5'/3'-nucleotidase: YPN_0735; 5'-deoxynucleotidase: YPN_2153; pyrimidine 5'-nucleotidase: YPN_1757; 5'-nucleotidase / UDP-sugar diphosphatase: YPN_0997, YPN_0998.
- dCMP <=> dCDP. ATP + dCMP <=> ADP + dCDP (R01665, EC 2.7.4.25). Catalysed by CMP/dCMP kinase: YPN_2586.
- Deoxycytidine => Deoxyuridine. Deoxycytidine + H2O <=> Deoxyuridine + Ammonia (R02485, EC 3.5.4.5). Catalysed by cytidine deaminase: YPN_2467.
- dCTP => dUTP. dCTP + H2O <=> dUTP + Ammonia (R02325, EC 3.5.4.13). Catalysed by dCTP deaminase: YPN_2455.
- dTMP => Thymidine. dTMP + H2O <=> Thymidine + Orthophosphate (R01569, EC 3.1.3.5, 3.1.3.89, 3.1.3.-). Catalysed by 5'-nucleotidase: YPN_1110; 5'/3'-nucleotidase: YPN_0735; 5'-deoxynucleotidase: YPN_2153; pyrimidine 5'-nucleotidase: YPN_1757; 5'-nucleotidase / UDP-sugar diphosphatase: YPN_0997, YPN_0998.
- Thymidine => dTMP. ATP + Thymidine <=> ADP + dTMP (R01567, EC 2.7.1.21). Catalysed by thymidine kinase: YPN_1643.
- dTMP => Thymine. dTMP + H2O <=> Thymine + 2-Deoxy-D-ribose 1-phosphate (R12956, EC 3.2.2.10). Catalysed by pyrimidine/purine-5'-nucleotide nucleosidase: YPN_2969.
- Thymidine <=> Thymine. Thymidine + Orthophosphate <=> Thymine + 2-Deoxy-D-ribose 1-phosphate (R01570, EC 2.4.2.2, 2.4.2.4). Catalysed by thymidine phosphorylase: YPN_0308, YPN_0309; purine/pyrimidine-nucleoside phosphorylase: YPN_0879.
- dTTP => dTMP. dTTP + H2O <=> dTMP + Diphosphate (R11323, EC 3.6.1.9, 3.6.1.-). Catalysed by nucleoside triphosphate diphosphatase: YPN_0714; nucleoside triphosphate pyrophosphatase: YPN_3503.
- Inosine <=> IMP. ATP + Inosine <=> ADP + IMP (R01131, EC 2.7.1.73). Catalysed by inosine kinase: YPN_0994.
- Adenosine <=> Adenine. Adenosine + Orthophosphate <=> Adenine + alpha-D-Ribose 1-phosphate (R01561, EC 2.4.2.1). Catalysed by purine-nucleoside phosphorylase: YPN_2830; purine-nucleoside phosphorylase: YPN_0311; purine-nucleoside/S-methyl-5'-thioadenosine phosphorylase / adenosine deaminase: YPN_0820; purine/pyrimidine-nucleoside phosphorylase: YPN_0879.
- Xanthine => Xanthosine 5'-phosphate. Xanthosine 5'-phosphate + Diphosphate <=> Xanthine + 5-Phospho-alpha-D-ribose 1-diphosphate (R02142, EC 2.4.2.22, 2.4.2.8). Catalysed by hypoxanthine phosphoribosyltransferase: YPN_0680; xanthine phosphoribosyltransferase: YPN_0868.
- Xanthosine 5'-phosphate => Xanthosine. Xanthosine 5'-phosphate + H2O <=> Xanthosine + Orthophosphate (R02719, EC 3.1.3.5). Catalysed by 5'-nucleotidase: YPN_1110; 5'/3'-nucleotidase: YPN_0735; 5'-nucleotidase / UDP-sugar diphosphatase: YPN_0997, YPN_0998.
- Xanthosine <=> Xanthine. Xanthosine + Orthophosphate <=> Xanthine + alpha-D-Ribose 1-phosphate (R02297, EC 2.4.2.1). Catalysed by purine-nucleoside phosphorylase: YPN_2830; purine-nucleoside phosphorylase: YPN_0311; purine/pyrimidine-nucleoside phosphorylase: YPN_0879.
- ATP => AMP. ATP + H2O <=> AMP + Diphosphate (R00087, EC 3.6.1.9). Catalysed by nucleoside triphosphate diphosphatase: YPN_0714.
- ATP => dATP. ATP + Formate <=> dATP + CO2 + H2O (R11634, EC 1.1.98.6). Catalysed by ribonucleoside-triphosphate reductase (formate): YPN_0634.
- GTP => GMP. GTP + H2O <=> GMP + Diphosphate (R00426, EC 3.6.1.9). Catalysed by nucleoside triphosphate diphosphatase: YPN_0714.
- GTP => dGTP. GTP + Formate <=> dGTP + CO2 + H2O (R11633, EC 1.1.98.6). Catalysed by ribonucleoside-triphosphate reductase (formate): YPN_0634.
- UTP => UMP. UTP + H2O <=> UMP + Diphosphate (R00662, EC 3.6.1.9, 3.6.1.-). Catalysed by nucleoside triphosphate diphosphatase: YPN_0714; nucleoside triphosphate pyrophosphatase: YPN_3503; UTP pyrophosphatase: YPN_0455.
- UTP => dUTP. UTP + Formate <=> dUTP + CO2 + H2O (R11635, EC 1.1.98.6). Catalysed by ribonucleoside-triphosphate reductase (formate): YPN_0634.
- CTP => CMP. CTP + H2O <=> CMP + Diphosphate (R00515, EC 3.6.1.65, 3.6.1.9, 3.6.1.-). Catalysed by nucleoside triphosphate diphosphatase: YPN_0714; nucleoside triphosphate pyrophosphatase: YPN_3503; (d)CTP diphosphatase: YPN_1633.
- CTP => dCTP. CTP + Formate <=> dCTP + CO2 + H2O (R11636, EC 1.1.98.6). Catalysed by ribonucleoside-triphosphate reductase (formate): YPN_0634.
- Guanosine <=> GMP. ATP + Guanosine <=> ADP + GMP (R01228, EC 2.7.1.73). Catalysed by inosine kinase: YPN_0994.
- XTP => Xanthosine 5'-phosphate. XTP + H2O <=> Xanthosine 5'-phosphate + Diphosphate (R02720, EC 3.6.1.66). Catalysed by XTP/dITP diphosphohydrolase: YPN_3142.
- dIDP <=> dITP. ATP + dIDP <=> ADP + dITP (R03530, EC 2.7.4.6). Catalysed by nucleoside-diphosphate kinase: YPN_1255.
- dITP => 2'-Deoxyinosine 5'-phosphate. dITP + H2O <=> 2'-Deoxyinosine 5'-phosphate + Diphosphate (R03531, EC 3.6.1.66). Catalysed by XTP/dITP diphosphohydrolase: YPN_3142.
- 2'-Deoxyinosine 5'-phosphate => Deoxyinosine. 2'-Deoxyinosine 5'-phosphate + H2O <=> Deoxyinosine + Orthophosphate (R12958, EC 3.1.3.5, 3.1.3.89). Catalysed by 5'-nucleotidase: YPN_1110; 5'/3'-nucleotidase: YPN_0735; 5'-deoxynucleotidase: YPN_2153; 5'-nucleotidase / UDP-sugar diphosphatase: YPN_0997, YPN_0998.
- Deoxyinosine <=> Hypoxanthine. Deoxyinosine + Orthophosphate <=> Hypoxanthine + 2-Deoxy-D-ribose 1-phosphate (R02748, EC 2.4.2.1). Catalysed by purine-nucleoside phosphorylase: YPN_2830; purine-nucleoside phosphorylase: YPN_0311.
- XTP => XDP. XTP + H2O <=> XDP + Orthophosphate (R12589, EC 3.6.1.73). Catalysed by inosine/xanthosine triphosphatase: YPN_0325.
- ITP => IDP. ITP + H2O <=> IDP + Orthophosphate (R00719, EC 3.6.1.73). Catalysed by inosine/xanthosine triphosphatase: YPN_0325.
- IDP <=> ITP. ATP + IDP <=> ADP + ITP (R00722, EC 2.7.4.6). Catalysed by nucleoside-diphosphate kinase: YPN_1255.
- dAMP <=> dADP. ATP + dAMP <=> ADP + dADP (R01547, EC 2.7.4.3). Catalysed by adenylate kinase: YPN_0971.
- dAMP => Deoxyadenosine. dAMP + H2O <=> Deoxyadenosine + Orthophosphate (R02088, EC 3.1.3.5, 3.1.3.89). Catalysed by 5'-nucleotidase: YPN_1110; 5'/3'-nucleotidase: YPN_0735; 5'-deoxynucleotidase: YPN_2153; 5'-nucleotidase / UDP-sugar diphosphatase: YPN_0997, YPN_0998.
- Deoxyadenosine <=> Adenine. Deoxyadenosine + Orthophosphate <=> Adenine + 2-Deoxy-D-ribose 1-phosphate (R02557, EC 2.4.2.1). Catalysed by purine-nucleoside phosphorylase: YPN_2830; purine-nucleoside phosphorylase: YPN_0311.

[Modules complete in this genome]
- Adenine ribonucleotide biosynthesis, IMP => ADP,ATP (M00049)
- Guanine ribonucleotide biosynthesis, IMP => GDP,GTP (M00050)
- Pyrimidine ribonucleotide biosynthesis, UMP => UDP/UTP,CDP/CTP (M00052)
- Deoxyribonucleotide biosynthesis, ADP/GDP/CDP/UDP => dATP/dGTP/dCTP/dUTP (M00053)
- Pyrimidine deoxyribonucleotide biosynthesis, UDP => dTTP (M00938)
